AGORA2 Clostridium botulinum CB11 1 1: Others
Organism: Clostridium botulinum CB11 1 1
3 reactions and 4 genes.

- Choline -> Acetaldehyde + trimethylamine in the cytosol. Choline-TMA lyase (EC 4.3.99.4), no gene assigned.
- NADP+ + Protein dithiol <-> H+ + NADPH + Protein disulfide in the cytosol. NADPH protein-disulfide oxidoreductase, encoded by H350_RS0110575. MetaNetX MNXR7442.
- ATP + Dephospho-CoA + H+ <-> Adenine + 2-(5-triphosphoribosyl)-3-dephospho-CoA in the cytosol. triphosphoribosyl-dephospho-CoA synthase, encoded by WP_003372223.1 or H350_RS0103205 or H350_RS0105660.

Genes: H350_RS0110575, WP_003372223.1, H350_RS0103205, H350_RS0105660